One subsystem of SRR9220216.asm1 (Gibbons-Lab/2021_microbiome_course_data), a genome-scale metabolic model of an organism or community that the file does not name: 13 reactions and 14 genes.
The model file names no subsystems; reactions are grouped by the subsystem or pathway that their identifiers have in BiGG, VMH, KEGG or MetaCyc, so a group may be only a fragment of its pathway.

reaction | equation | compartment | EC | gene rule | PMID
Phosphoribosylpyrophosphate synthetase | ATP + Alpha-D-Ribose 5-phosphate <-> AMP + H+ + 5-Phospho-alpha-D-ribose 1-diphosphate | cytosol | 2.7.6.1 | k141_99_10 | -
ATP phosphoribosyltransferase | ATP + 5-Phospho-alpha-D-ribose 1-diphosphate -> Diphosphate + 1-(5-Phosphoribosyl)-ATP | cytosol | 2.4.2.17 | k141_189_71 | -
Phosphoribosyl-ATP pyrophosphatase | H2O + 1-(5-Phosphoribosyl)-ATP -> H+ + Diphosphate + 1-(5-Phosphoribosyl)-AMP | cytosol | 3.6.1.31 | k141_189_64 or k141_189_70 or k141_271_95 | -
Phosphoribosyl-AMP cyclohydrolase | H2O + 1-(5-Phosphoribosyl)-AMP -> 1-(5-Phosphoribosyl)-5-[(5-phosphoribosylamino)methylideneamino]imidazole-4-carboxamide | cytosol | 3.5.4.19 | k141_189_64 or k141_189_70 | -
1-(5-phosphoribosyl)-5-[(5-phosphoribosylamino)methylideneamino)imidazole-4-carboxamide isomerase | 1-(5-Phosphoribosyl)-5-[(5-phosphoribosylamino)methylideneamino]imidazole-4-carboxamide <-> 5-[(5-phospho-1-deoxyribulos-1-ylamino)methylideneamino]-1-(5-phosphoribosyl)imidazole-4-carboxamide | cytosol | 5.3.1.16 | k141_189_66 | -
Imidazole-glycerol-3-phosphate synthase | L-Glutamine + 5-[(5-phospho-1-deoxyribulos-1-ylamino)methylideneamino]-1-(5-phosphoribosyl)imidazole-4-carboxamide -> 5-Amino-1-(5-Phospho-D-ribosyl)imidazole-4-carboxamide + D-erythro-1-(Imidazol-4-yl)glycerol 3-phosphate + L-Glutamate + H+ | cytosol | 2.4.2.-, 4.1.3.- | k141_189_65 or k141_189_67 or (k141_189_65 and k141_189_67) | -
Imidazoleglycerol-phosphate dehydratase | D-erythro-1-(Imidazol-4-yl)glycerol 3-phosphate -> H2O + 3-(Imidazol-4-yl)-2-oxopropyl phosphate | cytosol | 4.2.1.19 | k141_189_68 | -
Histidinol-phosphate transaminase | L-Glutamate + 3-(Imidazol-4-yl)-2-oxopropyl phosphate -> 2-Oxoglutarate + L-Histidinol phosphate | cytosol | 2.6.1.9 | k141_129_4 or k141_178_27 or k141_189_69 or k141_271_60 | -
Histidinol-phosphatase | H2O + L-Histidinol phosphate -> L-Histidinol + Phosphate | cytosol | 3.1.3.15 | k141_189_68 or k141_277_12 | -
Histidinol dehydrogenase, cytosol | H2O + L-Histidinol + 2 NAD+ -> 3 H+ + L-Histidine + 2 NADH | cytosol | 1.1.1.23 | k141_189_70 | -
Histidinol dehydrogenase | H2O + L-Histidinol + 2 NAD+ -> 3 H+ + L-Histidine + 2 NADH | cytosol | 1.1.1.23 | k141_189_70 | -
Histidinol dehydrogenase step (Histidinal forming) | L-Histidinol + NAD+ <-> H+ + L-histidinal + NADH | cytosol | - | k141_189_70 | -
Histidinol dehydrogenase (histidine forming) | H2O + L-histidinal + NAD+ -> 2 H+ + L-Histidine + NADH | cytosol | - | k141_189_70 | -

Subsystem: Histidine metabolism